AGORA2 Enterococcus faecium 7330446 2: Valine, leucine, and isoleucine metabolism
Organism: Enterococcus faecium 7330446 2
7 reactions and 4 genes.

reaction | equation | compartment | EC | gene rule | PMID
ACLS_a: pyruvatethiamin diphosphate acetaldehydetransferase | H+ + Pyruvate + Thiamine diphosphate → CO2 + Hydroxy ethyl Thiamin diphosphate | cytosol | 2.2.1.6 | SE7_RS07895 or (SE7_RS06895 and SE7_RS06890) | -
ILETA: Isoleucine Transaminase | 2-Oxoglutarate + L-isoleucine ⇌ 3-methyl-2-oxopentanoate + L-glutamate | cytosol | 2.6.1.42 | 1157420.3.1555_18.peg | -
OIVD3: 2-oxoisovalerate dehydrogenase (acylating; 3-methyl-2-oxopentanoate) | 3-methyl-2-oxopentanoate + CoA + NAD+ → 2-methylbutanoyl-CoA(4-) + CO2 + NADH | cytosol | 1.2.1.25 | - | -
LEUTA: Leucine Transaminase | 2-Oxoglutarate + L-leucine ⇌ 4-methyl-2-oxopentanoate + L-glutamate | cytosol | 2.6.1.42, 2.6.1.6, 2.6.1.67 | 1157420.3.1555_18.peg | -
OIVD1r: 2-oxoisovalerate dehydrogenase (acylating; 4-methyl-2-oxopentaoate) | 4-methyl-2-oxopentanoate + CoA + NAD+ ⇌ CO2 + Isovaleryl-CoA + NADH | cytosol | 1.2.1.25 | - | -
VALTA: Valine Transaminase | 2-Oxoglutarate + L-valine ⇌ 3-methyl-2-oxobutanoate + L-glutamate | cytosol | 2.6.1.42, 2.6.1.6 | 1157420.3.1555_18.peg | -
LPAMS: Lipoamide synthase | S-Acetyldihydrolipoamide + Thiamine diphosphate → Hydroxy ethyl Thiamin diphosphate + lipoamide | cytosol | 1.2.4.1 | SE7_RS06895 and SE7_RS06890 | -